# Streptomycin biosynthesis - Bifidobacterium longum subsp. longum F8
KEGG pathway blg00521
Organism: Bifidobacterium longum subsp. longum F8 (Prokaryotes > Bacteria > Actinomycetota > Bifidobacterium)
Projected from a reference pathway through KEGG orthologs, so not all of it need apply to this organism.
Class: Metabolism > Biosynthesis of other secondary metabolites

dTDP-L-Rha biosynthesis, Glc-1P => dTDP-L-Rha (module M00793, complete in this genome):
Step 1: D-Glucose 1-phosphate => dTDP-glucose. dTTP + D-Glucose 1-phosphate <=> Diphosphate + dTDP-glucose (R02328, EC 2.7.7.24). Catalysed by glucose-1-phosphate thymidylyltransferase: BIL_05770.
Step 2: dTDP-glucose => dTDP-4-oxo-6-deoxy-D-glucose. dTDP-glucose <=> dTDP-4-oxo-6-deoxy-D-glucose + H2O (R06513, EC 4.2.1.46). Catalysed by dTDP-glucose 4,6-dehydratase: BIL_05790.
Step 3: dTDP-4-oxo-6-deoxy-D-glucose <=> dTDP-4-dehydro-beta-L-rhamnose (R06514, EC 5.1.3.13). Catalysed by dTDP-4-dehydrorhamnose 3,5-epimerase/reductase: BIL_05780.
Step 4: dTDP-4-dehydro-beta-L-rhamnose => dTDP-L-rhamnose. dTDP-L-rhamnose + NADP+ <=> dTDP-4-dehydro-beta-L-rhamnose + NADPH + H+ (R02777, EC 1.1.1.133). Catalysed by dTDP-4-dehydrorhamnose 3,5-epimerase/reductase: BIL_05780.

Further reactions:
* D-Glucose 1-phosphate <=> D-Glucose 6-phosphate (R08639, EC 5.4.2.2). Catalysed by phosphoglucomutase: BIL_03870.
* 1D-myo-Inositol 3-phosphate => myo-Inositol. 1D-myo-Inositol 3-phosphate + H2O <=> myo-Inositol + Orthophosphate (R01187, EC 3.1.3.25). Catalysed by myo-inositol-1(or 4)-monophosphatase: BIL_01820.
* D-Glucose => D-Glucose 6-phosphate. ATP + D-Glucose <=> ADP + D-Glucose 6-phosphate (R00299, EC 2.7.1.2). Catalysed by glucokinase: BIL_02990, BIL_07060.

Modules complete in this genome:
* dTDP-L-Rha biosynthesis, Glc-1P => dTDP-L-Rha (M00793)
